# Glycerophospholipid metabolism - Rhodopseudomonas palustris TIE-1
KEGG pathway rpt00564
Organism: Rhodopseudomonas palustris TIE-1 (Prokaryotes > Bacteria > Alphaproteobacteria > Rhodopseudomonas)
The steps and any description are KEGG's general ones. This genome's genes are matched to them by orthology.
Class: Metabolism > Lipid metabolism

[Phosphatidylcholine (PC) biosynthesis, PE => PC (module M00091, complete in this genome)]
Step 1: Phosphatidylethanolamine => Phosphatidyl-N-methylethanolamine. S-Adenosyl-L-methionine + Phosphatidylethanolamine <=> S-Adenosyl-L-homocysteine + Phosphatidyl-N-methylethanolamine (R02056, EC 2.1.1.17). Catalysed by phosphatidylethanolamine/phosphatidyl-N-methylethanolamine N-methyltransferase: Rpal_0338, Rpal_1497.
Step 2: Phosphatidyl-N-methylethanolamine => Phosphatidyl-N-dimethylethanolamine. S-Adenosyl-L-methionine + Phosphatidyl-N-methylethanolamine <=> S-Adenosyl-L-homocysteine + Phosphatidyl-N-dimethylethanolamine (R03424, EC 2.1.1.71). Catalysed by phosphatidylethanolamine/phosphatidyl-N-methylethanolamine N-methyltransferase: Rpal_0338, Rpal_1497.
Step 3: Phosphatidyl-N-dimethylethanolamine => Phosphatidylcholine. S-Adenosyl-L-methionine + Phosphatidyl-N-dimethylethanolamine <=> S-Adenosyl-L-homocysteine + Phosphatidylcholine (R01320, EC 2.1.1.71). Catalysed by phosphatidylethanolamine/phosphatidyl-N-methylethanolamine N-methyltransferase: Rpal_0338, Rpal_1497.

[Phosphatidylethanolamine (PE) biosynthesis, PA => PS => PE (module M00093, complete in this genome)]
Step 1: Phosphatidate => CDP-diacylglycerol. CTP + Phosphatidate <=> Diphosphate + CDP-diacylglycerol (R01799, EC 2.7.7.41). Catalysed by phosphatidate cytidylyltransferase: Rpal_3263.
Step 2: CDP-diacylglycerol => Phosphatidylserine. CDP-diacylglycerol + L-Serine <=> CMP + Phosphatidylserine (R01800, EC 2.7.8.8). Catalysed by CDP-diacylglycerol---serine O-phosphatidyltransferase: Rpal_2218.
Step 3: Phosphatidylserine => Phosphatidylethanolamine. Phosphatidylserine <=> Phosphatidylethanolamine + CO2 (R02055, EC 4.1.1.65). Catalysed by phosphatidylserine decarboxylase: Rpal_2217.

[Further reactions]
1,2-Diacyl-sn-glycerol => Phosphatidate. ATP + 1,2-Diacyl-sn-glycerol <=> ADP + Phosphatidate (R02240, EC 2.7.1.107). Catalysed by diacylglycerol kinase (ATP): Rpal_2198.
1,2-Diacyl-sn-glycerol => Diacylglycerylhomoserine. 1,2-Diacyl-sn-glycerol + S-Adenosyl-L-methionine <=> Diacylglycerylhomoserine + 5'-Methylthioadenosine (R09072). Catalysed by S-adenosylmethionine-diacylglycerol 3-amino-3-carboxypropyl transferase: Rpal_0798.
Diacylglycerylhomoserine => Diacylglyceryl-N,N,N-trimethylhomoserine. Diacylglycerylhomoserine + 3 S-Adenosyl-L-methionine <=> Diacylglyceryl-N,N,N-trimethylhomoserine + 3 S-Adenosyl-L-homocysteine (R09073). Catalysed by S-adenosylmethionine-diacylgycerolhomoserine-N-methlytransferase: Rpal_0797.
sn-Glycerol 3-phosphate <=> Glycerone phosphate. sn-Glycerol 3-phosphate + NAD+ <=> Glycerone phosphate + NADH + H+ (R00842, EC 1.1.1.94). Catalysed by glycerol-3-phosphate dehydrogenase (NAD(P)+): Rpal_0255.
1-Acyl-sn-glycerol 3-phosphate => Phosphatidate. Phosphatidate + CoA <=> 1-Acyl-sn-glycerol 3-phosphate + Acyl-CoA (R02241, EC 2.3.1.51). Catalysed by 1-acyl-sn-glycerol-3-phosphate acyltransferase: Rpal_5215.
sn-Glycerol 3-phosphate <=> Glycerone phosphate. sn-Glycerol 3-phosphate + NADP+ <=> Glycerone phosphate + NADPH + H+ (R00844, EC 1.1.1.94). Catalysed by glycerol-3-phosphate dehydrogenase (NAD(P)+): Rpal_0255.
sn-Glycerol 3-phosphate <=> Glycerone phosphate. sn-Glycerol 3-phosphate + FAD <=> Glycerone phosphate + FADH2 (R00848, EC 1.1.5.3). Catalysed by glycerol-3-phosphate dehydrogenase: Rpal_4895.
sn-Glycerol 3-phosphate => 1-Acyl-sn-glycerol 3-phosphate. Acyl phosphate + sn-Glycerol 3-phosphate <=> 1-Acyl-sn-glycerol 3-phosphate + Orthophosphate (R12241, EC 2.3.1.275). Catalysed by acyl phosphate:glycerol-3-phosphate acyltransferase: Rpal_3529.
Ethanolamine <=> Acetaldehyde. Ethanolamine <=> Acetaldehyde + Ammonia (R00749, EC 4.3.1.7). Catalysed by ethanolamine ammonia-lyase large subunit: Rpal_4270; ethanolamine ammonia-lyase small subunit: Rpal_4268.
CDP-diacylglycerol => Phosphatidylglycerophosphate. CDP-diacylglycerol + sn-Glycerol 3-phosphate <=> CMP + Phosphatidylglycerophosphate (R01801, EC 2.7.8.5). Catalysed by CDP-diacylglycerol---glycerol-3-phosphate 3-phosphatidyltransferase: Rpal_1361.
CDP-diacylglycerol + Phosphatidylglycerol => Cardiolipin. Phosphatidylglycerol + CDP-diacylglycerol <=> Cardiolipin + CMP (R02030, EC 2.7.8.41). Catalysed by cardiolipin synthase (CMP-forming): Rpal_3460.
CDP-diacylglycerol => Phosphatidylcholine. CDP-diacylglycerol + Choline <=> CMP + Phosphatidylcholine (R05794, EC 2.7.8.24). Catalysed by phosphatidylcholine synthase: Rpal_2947.

[Other genes on the map]
Rpal_0956: alpha/beta hydrolase fold [K01048; EC 3.1.1.5]

[Modules complete in this genome]
Phosphatidylcholine (PC) biosynthesis, PE => PC (M00091)
Phosphatidylethanolamine (PE) biosynthesis, PA => PS => PE (M00093)
